One subsystem of Skeletal Muscle ['T1(81384)'] (ACabbia/tissueModels-distance), a genome-scale metabolic model of an organism or community that the file does not name: 614 reactions and 143 genes (part 4 of 4).
The model file names no subsystems; reactions are grouped by the subsystem or pathway that their identifiers have in BiGG, VMH, KEGG or MetaCyc, so a group may be only a fragment of its pathway.

- L-argininium(1+) [cytoplasm] + sodium(1+) [extracellular space] + L-phenylalanine [extracellular space] -> L-argininium(1+) [extracellular space] + sodium(1+) [cytoplasm] + L-phenylalanine [cytoplasm]. Y+LAT2 Utilized transport, encoded by HGNC:11064.
- sodium(1+) [extracellular space] + ornithine [cytoplasm] + L-phenylalanine [extracellular space] -> sodium(1+) [cytoplasm] + ornithine [extracellular space] + L-phenylalanine [cytoplasm]. Y+LAT2 Utilized transport, encoded by HGNC:11064.
- L-histidine [cytoplasm] + sodium(1+) [extracellular space] + L-phenylalanine [extracellular space] -> L-histidine [extracellular space] + sodium(1+) [cytoplasm] + L-phenylalanine [cytoplasm]. Y+LAT2 Utilized transport, encoded by HGNC:11064.
- L-citrulline [cytoplasm] + sodium(1+) [extracellular space] + L-phenylalanine [extracellular space] -> L-citrulline [extracellular space] + sodium(1+) [cytoplasm] + L-phenylalanine [cytoplasm]. Y+LAT2 Utilized transport, encoded by HGNC:11064.
- L-homoserine [extracellular space] + L-lysinium(1+) [cytoplasm] + sodium(1+) [extracellular space] -> L-homoserine [cytoplasm] + L-lysinium(1+) [extracellular space] + sodium(1+) [cytoplasm]. Y+LAT2 Utilized transport, encoded by HGNC:11064.
- L-argininium(1+) [cytoplasm] + L-homoserine [extracellular space] + sodium(1+) [extracellular space] -> L-argininium(1+) [extracellular space] + L-homoserine [cytoplasm] + sodium(1+) [cytoplasm]. Y+LAT2 Utilized transport, encoded by HGNC:11064.
- L-homoserine [extracellular space] + sodium(1+) [extracellular space] + ornithine [cytoplasm] -> L-homoserine [cytoplasm] + sodium(1+) [cytoplasm] + ornithine [extracellular space]. Y+LAT2 Utilized transport, encoded by HGNC:11064.
- L-histidine [cytoplasm] + L-homoserine [extracellular space] + sodium(1+) [extracellular space] -> L-histidine [extracellular space] + L-homoserine [cytoplasm] + sodium(1+) [cytoplasm]. Y+LAT2 Utilized transport, encoded by HGNC:11064.
- L-citrulline [cytoplasm] + L-homoserine [extracellular space] + sodium(1+) [extracellular space] -> L-citrulline [extracellular space] + L-homoserine [cytoplasm] + sodium(1+) [cytoplasm]. Y+LAT2 Utilized transport, encoded by HGNC:11064.
- L-leucine [extracellular space] + L-lysinium(1+) [cytoplasm] + sodium(1+) [extracellular space] -> L-leucine [cytoplasm] + L-lysinium(1+) [extracellular space] + sodium(1+) [cytoplasm]. Y+LAT2 Utilized transport, encoded by HGNC:11064.
- L-argininium(1+) [cytoplasm] + L-leucine [extracellular space] + sodium(1+) [extracellular space] -> L-argininium(1+) [extracellular space] + L-leucine [cytoplasm] + sodium(1+) [cytoplasm]. Y+LAT2 Utilized transport, encoded by HGNC:11064.
- L-leucine [extracellular space] + sodium(1+) [extracellular space] + ornithine [cytoplasm] -> L-leucine [cytoplasm] + sodium(1+) [cytoplasm] + ornithine [extracellular space]. Y+LAT2 Utilized transport, encoded by HGNC:11064.
- L-histidine [cytoplasm] + L-leucine [extracellular space] + sodium(1+) [extracellular space] -> L-histidine [extracellular space] + L-leucine [cytoplasm] + sodium(1+) [cytoplasm]. Y+LAT2 Utilized transport, encoded by HGNC:11064.
- L-citrulline [cytoplasm] + L-leucine [extracellular space] + sodium(1+) [extracellular space] -> L-citrulline [extracellular space] + L-leucine [cytoplasm] + sodium(1+) [cytoplasm]. Y+LAT2 Utilized transport, encoded by HGNC:11064.
- L-alanine [extracellular space] + L-histidine [cytoplasm] + sodium(1+) [extracellular space] -> L-alanine [cytoplasm] + L-histidine [extracellular space] + sodium(1+) [cytoplasm]. Y+LAT2 Utilized transport, encoded by HGNC:11064.
- L-glutamine [extracellular space] + L-histidine [cytoplasm] + sodium(1+) [extracellular space] -> L-glutamine [cytoplasm] + L-histidine [extracellular space] + sodium(1+) [cytoplasm]. Y+LAT2 Utilized transport, encoded by HGNC:11064.
- L-cysteine [extracellular space] + L-histidine [cytoplasm] + sodium(1+) [extracellular space] -> L-cysteine [cytoplasm] + L-histidine [extracellular space] + sodium(1+) [cytoplasm]. Y+LAT2 Utilized transport, encoded by HGNC:11064.
- L-asparagine [extracellular space] + L-histidine [cytoplasm] + sodium(1+) [extracellular space] -> L-asparagine [cytoplasm] + L-histidine [extracellular space] + sodium(1+) [cytoplasm]. Y+LAT2 Utilized transport, encoded by HGNC:11064.
- glycine [extracellular space] + sodium(1+) [extracellular space] + ornithine [cytoplasm] -> glycine [cytoplasm] + sodium(1+) [cytoplasm] + ornithine [extracellular space]. Y+LAT2 Utilized transport, encoded by HGNC:11064.
- L-alanine [extracellular space] + sodium(1+) [extracellular space] + ornithine [cytoplasm] -> L-alanine [cytoplasm] + sodium(1+) [cytoplasm] + ornithine [extracellular space]. Y+LAT2 Utilized transport, encoded by HGNC:11064.
- L-glutamine [extracellular space] + sodium(1+) [extracellular space] + ornithine [cytoplasm] -> L-glutamine [cytoplasm] + sodium(1+) [cytoplasm] + ornithine [extracellular space]. Y+LAT2 Utilized transport, encoded by HGNC:11064.
- L-cysteine [extracellular space] + sodium(1+) [extracellular space] + ornithine [cytoplasm] -> L-cysteine [cytoplasm] + sodium(1+) [cytoplasm] + ornithine [extracellular space]. Y+LAT2 Utilized transport, encoded by HGNC:11064.
- L-asparagine [extracellular space] + sodium(1+) [extracellular space] + ornithine [cytoplasm] -> L-asparagine [cytoplasm] + sodium(1+) [cytoplasm] + ornithine [extracellular space]. Y+LAT2 Utilized transport, encoded by HGNC:11064.
- L-alanine [extracellular space] + L-lysinium(1+) [cytoplasm] + sodium(1+) [extracellular space] -> L-alanine [cytoplasm] + L-lysinium(1+) [extracellular space] + sodium(1+) [cytoplasm]. Y+LAT2 Utilized transport, encoded by HGNC:11064.
- L-glutamine [extracellular space] + L-lysinium(1+) [cytoplasm] + sodium(1+) [extracellular space] -> L-glutamine [cytoplasm] + L-lysinium(1+) [extracellular space] + sodium(1+) [cytoplasm]. Y+LAT2 Utilized transport, encoded by HGNC:11064.
- L-asparagine [extracellular space] + L-lysinium(1+) [cytoplasm] + sodium(1+) [extracellular space] -> L-asparagine [cytoplasm] + L-lysinium(1+) [extracellular space] + sodium(1+) [cytoplasm]. Y+LAT2 Utilized transport, encoded by HGNC:11064.
- L-citrulline [cytoplasm] + glycine [extracellular space] + sodium(1+) [extracellular space] -> L-citrulline [extracellular space] + glycine [cytoplasm] + sodium(1+) [cytoplasm]. Y+LAT2 Utilized transport, encoded by HGNC:11064.
- L-argininium(1+) [cytoplasm] + L-asparagine [extracellular space] + sodium(1+) [extracellular space] -> L-argininium(1+) [extracellular space] + L-asparagine [cytoplasm] + sodium(1+) [cytoplasm]. Y+LAT2 Utilized transport, encoded by HGNC:11064.
- L-asparagine [extracellular space] + L-citrulline [cytoplasm] + sodium(1+) [extracellular space] -> L-asparagine [cytoplasm] + L-citrulline [extracellular space] + sodium(1+) [cytoplasm]. Y+LAT2 Utilized transport, encoded by HGNC:11064.
- L-alanine [extracellular space] + L-argininium(1+) [cytoplasm] + sodium(1+) [extracellular space] -> L-alanine [cytoplasm] + L-argininium(1+) [extracellular space] + sodium(1+) [cytoplasm]. Y+LAT2 Utilized transport, encoded by HGNC:11064.
- L-argininium(1+) [cytoplasm] + L-glutamine [extracellular space] + sodium(1+) [extracellular space] -> L-argininium(1+) [extracellular space] + L-glutamine [cytoplasm] + sodium(1+) [cytoplasm]. Y+LAT2 Utilized transport, encoded by HGNC:11064.
- L-argininium(1+) [cytoplasm] + L-cysteine [extracellular space] + sodium(1+) [extracellular space] -> L-argininium(1+) [extracellular space] + L-cysteine [cytoplasm] + sodium(1+) [cytoplasm]. Y+LAT2 Utilized transport, encoded by HGNC:11064.
- L-citrulline [cytoplasm] + L-cysteine [extracellular space] + sodium(1+) [extracellular space] -> L-citrulline [extracellular space] + L-cysteine [cytoplasm] + sodium(1+) [cytoplasm]. Y+LAT2 Utilized transport, encoded by HGNC:11064.
- L-citrulline [cytoplasm] + L-glutamine [extracellular space] + sodium(1+) [extracellular space] -> L-citrulline [extracellular space] + L-glutamine [cytoplasm] + sodium(1+) [cytoplasm]. Y+LAT2 Utilized transport, encoded by HGNC:11064.
- L-alanine [extracellular space] + L-citrulline [cytoplasm] + sodium(1+) [extracellular space] -> L-alanine [cytoplasm] + L-citrulline [extracellular space] + sodium(1+) [cytoplasm]. Y+LAT2 Utilized transport, encoded by HGNC:11064.
- trans-4-hydroxy-L-proline [cytoplasm] + L-alanine [extracellular space] + sodium(1+) [extracellular space] -> trans-4-hydroxy-L-proline [extracellular space] + L-alanine [cytoplasm] + sodium(1+) [cytoplasm]. exit of hydroxy-prloine across the basolateral surface of enterocytes, encoded by HGNC:10942.
- trans-4-hydroxy-L-proline [extracellular space] + chloride [extracellular space] + 2 sodium(1+) [extracellular space] -> trans-4-hydroxy-L-proline [cytoplasm] + chloride [cytoplasm] + 2 sodium(1+) [cytoplasm]. transport of L-OH-Proline by the apical IMINO amino acid transporters in kidney and intestine, encoded by HGNC:29437 and HGNC:30927.
- trans-4-hydroxy-L-proline [extracellular space] <-> trans-4-hydroxy-L-proline [mitochondrion]. Transport of trans-4-hydroxy-L-proline, no gene assigned.
- 1-methylnicotinamide [cytoplasm] + ATP(4-) [cytoplasm] + H2O [cytoplasm] -> 1-methylnicotinamide [extracellular space] + ADP(3-) [cytoplasm] + H+ [cytoplasm] + phosphate [cytoplasm]. N1-Methylnicotinamide transport, no gene assigned.
- 3,4-dihydroxyphenylethyleneglycol [cytoplasm] <-> 3,4-dihydroxyphenylethyleneglycol [extracellular space]. 3,4-Dihydroxyphenylethyleneglycol transport (diffusion), no gene assigned.
- L-dopa [extracellular space] <-> L-dopa [cytoplasm]. 3,4-Dihydroxy-L-phenylalanine transport, encoded by HGNC:17027.
- (S)-3-aminoisobutyric acid [cytoplasm] -> (S)-3-aminoisobutyric acid [extracellular space]. 3-amino-isobutyrate transport, no gene assigned.
- 1-methyl-4-imidazoleacetic acid [cytoplasm] <-> 1-methyl-4-imidazoleacetic acid [extracellular space]. 3MLDA extracellular transport via diffusion, no gene assigned.
- 5alpha-Dihydrotestosterone glucuronide [cytoplasm] + ATP(4-) [cytoplasm] + H2O [cytoplasm] -> 5alpha-Dihydrotestosterone glucuronide [extracellular space] + ADP(3-) [cytoplasm] + H+ [cytoplasm] + phosphate [cytoplasm]. glucuronidated compound transport, encoded by HGNC:51.
- 17beta-hydroxy-5alpha-androstan-3-one [extracellular space] <-> 17beta-hydroxy-5alpha-androstan-3-one [cytoplasm]. 5 alpha dihydrotesterone transport, no gene assigned.
- acetaldehyde [extracellular space] <-> acetaldehyde [cytoplasm]. acetaldehyde reversible transport, no gene assigned.
- Acetone [extracellular space] + H+ [extracellular space] <-> Acetone [cytoplasm] + H+ [cytoplasm]. acetone transport via proton symport, encoded by HGNC:10922 or HGNC:10924 or HGNC:10928.
- adenine [extracellular space] <-> adenine [cytoplasm]. adenine reversible transport, cytosol, encoded by HGNC:11004.
- adenosine [extracellular space] <-> adenosine [cytoplasm]. adenosine facilated transport in cytosol, encoded by HGNC:11003 or HGNC:11004.
- ADP-D-ribose(2-) [extracellular space] -> ADP-D-ribose(2-) [cytoplasm]. ADPribose transport, encoded by HGNC:1667.
- androsterone 3-glucosiduronic acid [cytoplasm] + ATP(4-) [cytoplasm] + H2O [cytoplasm] -> ADP(3-) [cytoplasm] + androsterone 3-glucosiduronic acid [extracellular space] + H+ [cytoplasm] + phosphate [cytoplasm]. glucuronidated compound transport, encoded by HGNC:51.
- androsterone [extracellular space] <-> androsterone [cytoplasm]. androsterone transport, no gene assigned.
- L-arabinose [extracellular space] <-> L-arabinose [cytoplasm]. L-arabinoase extracellular transport, no gene assigned.
- biotinate [extracellular space] + H+ [extracellular space] <-> biotinate [cytoplasm] + H+ [cytoplasm]. Biotin reversible transport via proton symport, encoded by HGNC:10922.
- ATP(4-) [cytoplasm] + 3',5'-cyclic AMP(1-) [cytoplasm] + H2O [cytoplasm] -> ADP(3-) [cytoplasm] + 3',5'-cyclic AMP(1-) [extracellular space] + H+ [cytoplasm] + phosphate [cytoplasm]. cAMP transport (ATP-dependent), encoded by HGNC:14639 or HGNC:55 or HGNC:56.
- 3',5'-cyclic GMP(1-) [cytoplasm] + ATP(4-) [cytoplasm] + H2O [cytoplasm] -> 3',5'-cyclic GMP(1-) [extracellular space] + ADP(3-) [cytoplasm] + H+ [cytoplasm] + phosphate [cytoplasm]. cGMP transport (ATP-dependent), encoded by HGNC:14639 or HGNC:55 or HGNC:56.
- choline [extracellular space] <-> choline [cytoplasm]. Choline uniport, encoded by HGNC:10966 or HGNC:10969.
- 2 chloride [extracellular space] + oxalate(2-) [cytoplasm] -> 2 chloride [cytoplasm] + oxalate(2-) [extracellular space]. chloride transport via oxalate countertransport (2:1), encoded by HGNC:14472.
- (7Z,10Z,13Z,16Z,19Z)-docosapentaenoic acid [extracellular space] <-> (7Z,10Z,13Z,16Z,19Z)-docosapentaenoic acid [cytoplasm]. fatty acid transport via diffusion, no gene assigned.
- carbon monoxide [cytoplasm] <-> carbon monoxide [extracellular space]. CO transporter via diffusion, no gene assigned.
- N-acylsphingosine 1-phosphate(2-) [cytoplasm] <-> N-acylsphingosine 1-phosphate(2-) [extracellular space]. crmp hs transport, no gene assigned.
- cytosine [extracellular space] <-> cytosine [cytoplasm]. cytosine transport via facilated diffusion, encoded by HGNC:11004.
- hydrogen cyanide [extracellular space] <-> hydrogen cyanide [cytoplasm]. Cyanide transport via diffusion (extracellular to cytosol), no gene assigned.
- cytidine [extracellular space] <-> cytidine [cytoplasm]. cytidine facilated transport in cytosol, encoded by HGNC:11003 or HGNC:11004.
- (R)-3-aminoisobutyric acid [cytoplasm] -> (R)-3-aminoisobutyric acid [extracellular space]. D-3-amino-isobutyrate transport, no gene assigned.
- 2'-deoxyadenosine [extracellular space] <-> 2'-deoxyadenosine [cytoplasm]. deoxyadenosine transport via diffusion, encoded by HGNC:11004.
- diglyceride [extracellular space] <-> diglyceride [cytoplasm]. diacylglycerol transport, no gene assigned.
- (4Z,7Z,10Z,13Z,16Z)-docosa-4,7,10,13,16-pentaenoic acid [extracellular space] <-> (4Z,7Z,10Z,13Z,16Z)-docosa-4,7,10,13,16-pentaenoic acid [cytoplasm]. fatty acid transport via diffusion, no gene assigned.
- 2'-deoxycytidine [extracellular space] <-> 2'-deoxycytidine [cytoplasm]. deoxycytidine transport via diffusion, encoded by HGNC:11004.
- glycochenodeoxycholate [extracellular space] <-> glycochenodeoxycholate [cytoplasm]. bile acid intracellular transport, no gene assigned.
- 2'-deoxyguanosine [extracellular space] <-> 2'-deoxyguanosine [cytoplasm]. deoyguanosine transport via diffusion, encoded by HGNC:11004.
- dehydroascorbide(1-) [extracellular space] <-> dehydroascorbide(1-) [cytoplasm]. dehydroascorbate transport (uniport), encoded by HGNC:11005 or HGNC:11007 or HGNC:11009.
- 2'-deoxyinosine [extracellular space] <-> 2'-deoxyinosine [cytoplasm]. deoxyinosine transport via diffusion, encoded by HGNC:11004.
- H+ [extracellular space] + (R)-lactate [extracellular space] <-> H+ [cytoplasm] + (R)-lactate [cytoplasm]. D-lactate transport via proton symport, encoded by HGNC:10922 or HGNC:10924 or HGNC:10928 or HGNC:16270.
- all-cis-icosa-8,11,14-trienoate [extracellular space] <-> all-cis-icosa-8,11,14-trienoate [cytoplasm]. fatty acid transport via diffusion, encoded by HGNC:10999.
- 2,6 dimethylheptanoyl carnitine [cytoplasm] <-> 2,6 dimethylheptanoyl carnitine [extracellular space]. 2,6 dimethylheptanoyl carnitine transport, no gene assigned.
- 2-deoxy-D-ribose [extracellular space] <-> 2-deoxy-D-ribose [cytoplasm]. deoxyribose transport via diffusion, no gene assigned.
- 2'-deoxyuridine [extracellular space] <-> 2'-deoxyuridine [cytoplasm]. deoxyuridine transport via diffusion, encoded by HGNC:11004.
- icosatetraenoic acid [extracellular space] <-> icosatetraenoic acid [cytoplasm]. fatty acid transport via diffusion, no gene assigned.
- elaidate [extracellular space] <-> elaidate [cytoplasm]. fatty acid transport via diffusion, encoded by HGNC:10996.
- ethanol [extracellular space] <-> ethanol [cytoplasm]. ethanol reversible transport, no gene assigned.
- iron(2+) [extracellular space] -> iron(2+) [cytoplasm]. iron (II) transport, no gene assigned.
- D-fructose [extracellular space] <-> D-fructose [cytoplasm]. D-fructose transport in via uniport, encoded by HGNC:11006 or HGNC:11010 or HGNC:13445 or HGNC:13812 or HGNC:14239.
- Lea glycolipid [extracellular space] <-> Lea glycolipid [cytoplasm]. blood group intracellular transport, no gene assigned.
- alpha-Neu5Ac-(2->3)-beta-D-Gal (1->4)-[alpha-L-Fuc-(1->3)]-beta-D-GlcNAc-(1->3)-beta-D-Gal-(1->4)-beta-D-Glc-(1<->1')-Cer [extracellular space] <-> alpha-Neu5Ac-(2->3)-beta-D-Gal (1->4)-[alpha-L-Fuc-(1->3)]-beta-D-GlcNAc-(1->3)-beta-D-Gal-(1->4)-beta-D-Glc-(1<->1')-Cer [cytoplasm]. blood group intracellular transport, no gene assigned.
- Lacto-N-fucopentaosyl III ceramide [extracellular space] <-> Lacto-N-fucopentaosyl III ceramide [cytoplasm]. blood group intracellular transport, no gene assigned.
- D-galactose [extracellular space] <-> D-galactose [cytoplasm]. galactose transport (uniport), encoded by HGNC:11005 or HGNC:11006 or HGNC:11007 or HGNC:13444 or HGNC:13812.
- D-glucosamine [extracellular space] <-> D-glucosamine [cytoplasm]. glucosamine transport (uniport), encoded by HGNC:11005 or HGNC:11006 or HGNC:11009.
- D-glucopyranose [endoplasmic reticulum] -> D-glucopyranose [extracellular space]. glucose transport via membrane vesicle, no gene assigned.
- glycerate [cytoplasm] -> glycerate [extracellular space]. L-glycerate export, no gene assigned.
- guanosine [extracellular space] <-> guanosine [cytoplasm]. guanosine facilated transport in cytosol, encoded by HGNC:11003 or HGNC:11004.
- alpha-Neu5Ac-(2->8)-alpha-Neu5Ac-(2->3)-beta-Gal-(1->3)-beta-GalNAc-(1->4)-[alpha-Neu5Ac-(2->3)]-beta-Gal-(1->4)-beta-Glc-(1<->1')-Cer [cytoplasm] <-> alpha-Neu5Ac-(2->8)-alpha-Neu5Ac-(2->3)-beta-Gal-(1->3)-beta-GalNAc-(1->4)-[alpha-Neu5Ac-(2->3)]-beta-Gal-(1->4)-beta-Glc-(1<->1')-Cer [extracellular space]. gt1a hs transport, no gene assigned.
- guanine [extracellular space] <-> guanine [cytoplasm]. Guanine transport, encoded by HGNC:11004.
- hydrogen peroxide [extracellular space] <-> hydrogen peroxide [cytoplasm]. hydrogen peroxide transport via diffusion, no gene assigned.
- H2O [extracellular space] <-> H2O [cytoplasm]. H2O transport via diffusion, encoded by HGNC:633 or HGNC:634 or HGNC:637 or HGNC:638 or HGNC:642 or HGNC:7103.
- cerotate [extracellular space] <-> cerotate [cytoplasm]. fatty acid transport via diffusion, no gene assigned.
- 4-hydroxyphenylacetate [cytoplasm] <-> 4-hydroxyphenylacetate [extracellular space]. hydroxyphenylacetate transport via diffusion, no gene assigned.
- margarate [extracellular space] <-> margarate [cytoplasm]. fatty acid transport via diffusion, no gene assigned.
- hypoxanthine [extracellular space] <-> hypoxanthine [cytoplasm]. Hypoxanthine transport, encoded by HGNC:11004.
- inosine [extracellular space] <-> inosine [cytoplasm]. Inosine transport (diffusion), encoded by HGNC:11003 or HGNC:11004.
- keratan sulfate II (core 2-linked) [Golgi apparatus] -> keratan sulfate II (core 2-linked) [extracellular space]. keratan sulfate II (core2) transport, golgi to extracellular, no gene assigned.
- keratan sulfate II (core 4-linked) [Golgi apparatus] -> keratan sulfate II (core 4-linked) [extracellular space]. keratan sulfate II (core4) transport, golgi to extracellular, no gene assigned.
- keratan sulfate I [Golgi apparatus] -> keratan sulfate I [extracellular space]. keratan sulfate I transport, golgi to extracellular, no gene assigned.
- linoleate [extracellular space] <-> linoleate [cytoplasm]. Linoleic acid (n-C18:2) transport in via diffusion, encoded by HGNC:10999.
- alpha-linolenate [extracellular space] <-> alpha-linolenate [cytoplasm]. fatty acid transport via diffusion, encoded by HGNC:10999.
- gamma-linolenate [extracellular space] <-> gamma-linolenate [cytoplasm]. fatty acid transport via diffusion, encoded by HGNC:10999.
- 1-lysophosphatidylcholine [extracellular space] <-> 1-lysophosphatidylcholine [cytoplasm]. lysophosphatidylcholine transport, no gene assigned.
- monoglyceride [extracellular space] <-> monoglyceride [cytoplasm]. monoacylglycerol 2 transport, no gene assigned.
- methanol [extracellular space] <-> methanol [cytoplasm]. Methanol diffusion, no gene assigned.
- ATP(4-) [cytoplasm] + H2O [cytoplasm] + L-Metanephrine [cytoplasm] -> ADP(3-) [cytoplasm] + H+ [cytoplasm] + L-Metanephrine [extracellular space] + phosphate [cytoplasm]. metanephrine secretion via secretory vesicle (ATP driven), no gene assigned.
- N-Acetyl-beta-D-glucosaminyl-1,2-alpha-D-mannosyl-1,3-(N-acetyl-beta-D-glucosaminyl-1,2-alpha-D-mannosyl-1,6)-(N-acetyl-beta-D-glucosaminyl-1,4)-beta-D-mannosyl-1,4-N-acetyl-beta-D-glucosaminyl-R [Golgi apparatus] -> N-Acetyl-beta-D-glucosaminyl-1,2-alpha-D-mannosyl-1,3-(N-acetyl-beta-D-glucosaminyl-1,2-alpha-D-mannosyl-1,6)-(N-acetyl-beta-D-glucosaminyl-1,4)-beta-D-mannosyl-1,4-N-acetyl-beta-D-glucosaminyl-R [extracellular space]. n2m2nmasn transport, Golgi to extracellular, no gene assigned.
- superoxide [cytoplasm] <-> superoxide [extracellular space]. superoxide anion transport via diffusion (extracellular), no gene assigned.
- dioxygen [extracellular space] <-> dioxygen [cytoplasm]. o2 transport (diffusion), no gene assigned.
- octanoate [extracellular space] <-> octanoate [cytoplasm]. Octanoate transport via diffusion, no gene assigned.
- ATP(4-) [cytoplasm] + H2O [cytoplasm] + phosphatidylethanolamine [extracellular space] -> ADP(3-) [cytoplasm] + H+ [cytoplasm] + phosphatidylethanolamine [cytoplasm] + phosphate [cytoplasm]. phosphatidylethanolamine flippase, encoded by HGNC:13531 or HGNC:13542 or HGNC:45.
- phosphatidylethanolamine [extracellular space] <-> phosphatidylethanolamine [cytoplasm]. phosphatidylethanolamine transport, no gene assigned.
- phosphatidylglycerol(1-) [extracellular space] <-> phosphatidylglycerol(1-) [cytoplasm]. phosphatidylglycerol transport, no gene assigned.
- N(2)-phenylacetyl-L-glutaminate [cytoplasm] <-> N(2)-phenylacetyl-L-glutaminate [extracellular space]. PHEACGLN extracellular transport via diffusion, no gene assigned.
- phytanate [extracellular space] <-> phytanate [cytoplasm]. fatty acid transport via diffusion, no gene assigned.
- ATP(4-) [cytoplasm] + H2O [cytoplasm] + phosphatidyl-L-serine(1-) [extracellular space] -> ADP(3-) [cytoplasm] + H+ [cytoplasm] + phosphate [cytoplasm] + phosphatidyl-L-serine(1-) [cytoplasm]. phosphatidylserine flippase, encoded by HGNC:13531 or HGNC:13542.
- phosphatidyl-L-serine(1-) [extracellular space] <-> phosphatidyl-L-serine(1-) [cytoplasm]. phosphatidylserine transport, no gene assigned.
- pentadecanoic acid [extracellular space] <-> pentadecanoic acid [cytoplasm]. fatty acid transport via diffusion, no gene assigned.
- pyridoxaminium(1+) [extracellular space] <-> pyridoxaminium(1+) [cytoplasm]. pyridoxamine transport via diffusion, no gene assigned.
- pyridoxine [extracellular space] <-> pyridoxine [cytoplasm]. pyridoxine transport via diffusion, no gene assigned.
- pyridoxal [extracellular space] <-> pyridoxal [cytoplasm]. Pyridoxal transport, no gene assigned.
- D-ribose [extracellular space] <-> D-ribose [cytoplasm]. ribose transport via diffusion, no gene assigned.
- H+ [extracellular space] + D-ribose [extracellular space] -> H+ [cytoplasm] + D-ribose [cytoplasm]. ribose transport in via proton symporter, no gene assigned.
- fatty acid anion [extracellular space] <-> fatty acid anion [cytoplasm]. RTOTAL transport, no gene assigned.
- PA6 [Golgi apparatus] -> PA6 [extracellular space]. s2l2fn2m2masn transport, Golgi to extracellular, no gene assigned.
- sphinganine 1-phosphate(1-) [cytoplasm] <-> sphinganine 1-phosphate(1-) [extracellular space]. sph1p transport, no gene assigned.
- sphingosine 1-phosphate(1-) [cytoplasm] <-> sphingosine 1-phosphate(1-) [extracellular space]. sphingosine-1-phosphate transport, no gene assigned.
- all-cis-octadeca-6,9,12,15-tetraenoic acid [extracellular space] <-> all-cis-octadeca-6,9,12,15-tetraenoic acid [cytoplasm]. fatty acid transport via diffusion, no gene assigned.
- thiocyanate [cytoplasm] -> thiocyanate [extracellular space]. Thiocyanate transport via diffusion (cytosol to extracellular), no gene assigned.
- taurochenodeoxycholate [extracellular space] <-> taurochenodeoxycholate [cytoplasm]. bile acid intracellular transport, no gene assigned.
- (6Z,9Z,12Z,15Z,18Z,21Z)-tetracosahexaenoate [extracellular space] <-> (6Z,9Z,12Z,15Z,18Z,21Z)-tetracosahexaenoate [cytoplasm]. fatty acid transport via diffusion, no gene assigned.
- (6Z,9Z,12Z,15Z,18Z)-tetracosapentaenoate [extracellular space] <-> (6Z,9Z,12Z,15Z,18Z)-tetracosapentaenoate [cytoplasm]. fatty acid transport via diffusion, no gene assigned.
- H2O [cytoplasm] + (6S)-5,6,7,8-tetrahydrofolate(2-) [extracellular space] <-> H2O [extracellular space] + (6S)-5,6,7,8-tetrahydrofolate(2-) [cytoplasm]. tetrahydrofolate transport via anion exchange, encoded by HGNC:10937.
- H+ [cytoplasm] + thiamine(1+) [extracellular space] <-> H+ [extracellular space] + thiamine(1+) [cytoplasm]. Thiamine transport in via proton  antiport, encoded by HGNC:10938 or HGNC:16266.
- thymidine [extracellular space] -> thymidine [cytoplasm]. thymd transport, encoded by HGNC:11003 or HGNC:11004.
- H+ [extracellular space] + thymidine [extracellular space] <-> H+ [cytoplasm] + thymidine [cytoplasm]. thymidine transport in via proton symport reversible, encoded by HGNC:16484.
- thymine [extracellular space] <-> thymine [cytoplasm]. thymine reversible transport via facilated diffusion, encoded by HGNC:11004.
- all-cis-5,8,11,14,17-icosapentaenoate [extracellular space] <-> all-cis-5,8,11,14,17-icosapentaenoate [cytoplasm]. fatty acid transport via diffusion, no gene assigned.
- ATP(4-) [cytoplasm] + H2O [cytoplasm] + testosterone 17-glucosiduronic acid [cytoplasm] -> ADP(3-) [cytoplasm] + H+ [cytoplasm] + phosphate [cytoplasm] + testosterone 17-glucosiduronic acid [extracellular space]. glucuronidated compound transport, encoded by HGNC:51.
- testosterone [extracellular space] <-> testosterone [cytoplasm]. Testosterone transport, no gene assigned.
- myristate [extracellular space] <-> myristate [cytoplasm]. tetradecanoate (transport), encoded by HGNC:10996.
- uracil [extracellular space] <-> uracil [cytoplasm]. uracil transport via facilated diffusion, encoded by HGNC:11004.
- Urea [extracellular space] <-> Urea [cytoplasm]. Urea transport via facilitate diffusion, encoded by HGNC:10918 or HGNC:10919 or HGNC:11036 or HGNC:11040.
- H2O [extracellular space] + Urea [extracellular space] <-> H2O [cytoplasm] + Urea [cytoplasm]. urea, water cotransport, encoded by HGNC:11036.
- uridine [extracellular space] <-> uridine [cytoplasm]. uridine facilated transport in cytosol, encoded by HGNC:11003 or HGNC:11004.
- trans-vaccenate [extracellular space] <-> trans-vaccenate [cytoplasm]. fatty acid transport via diffusion, no gene assigned.
- calciol [cytoplasm] -> calciol [extracellular space]. Vitamin D3 release, no gene assigned.
- 16-hydroxypalmitate [extracellular space] <-> 16-hydroxypalmitate [cytoplasm]. xenobiotic transport, no gene assigned.
- 7alpha,26-dihydroxycholesterol [cytoplasm] <-> 7alpha,26-dihydroxycholesterol [extracellular space]. 27 trihydroxy cholesterol transport, no gene assigned.
- xylitol [extracellular space] <-> xylitol [cytoplasm]. Xylitol transport via passive diffusion, no gene assigned.
- pyridoxal 5'-phosphate(2-) [extracellular space] <-> pyridoxal 5'-phosphate(2-) [cytoplasm]. Diffusion, no gene assigned.
- UTP(4-) [cytoplasm] <-> UTP(4-) [extracellular space]. Facilitated diffusion, no gene assigned.
- ATP(4-) [cytoplasm] <-> ATP(4-) [extracellular space]. ATP Exporter (ATP-E) TCDB:9.A.6.1.1, no gene assigned.
- formaldehyde [extracellular space] <-> formaldehyde [cytoplasm]. Free diffusion, no gene assigned.
- ATP(4-) [cytoplasm] + glutathionate(1-) [cytoplasm] + H2O [cytoplasm] -> ADP(3-) [cytoplasm] + glutathionate(1-) [extracellular space] + H+ [cytoplasm] + phosphate [cytoplasm]. ATP-binding Cassette (ABC) TCDB:3.A.1.208.15, encoded by HGNC:56.
- dodecanoate [extracellular space] -> dodecanoate [cytoplasm]. Proposed Fatty Acid Transporter (FAT) TCDB:4.C.1.1.5, no gene assigned.
- cholesterol [cytoplasm] -> cholesterol [extracellular space]. CHOLESTTDe vesicular transport, no gene assigned.
- ATP(4-) [cytoplasm] + coenzyme A(4-) [cytoplasm] + linoleate [extracellular space] -> AMP(2-) [cytoplasm] + linoleoyl-CoA [cytoplasm] + diphosphate(3-) [cytoplasm]. uptake of linoleic acid by the enterocytes, no gene assigned.
- H+ [extracellular space] + nicotinic acid [extracellular space] -> H+ [cytoplasm] + nicotinic acid [cytoplasm]. Transport of Nicotinate, encoded by HGNC:8494.
- coenzyme Q10 [extracellular space] <-> coenzyme Q10 [cytoplasm]. Transport of q10, no gene assigned.
- iron(2+) [extracellular space] + H+ [extracellular space] -> iron(2+) [cytoplasm] + H+ [cytoplasm]. uptake of food iron by DMT1 transporter, encoded by HGNC:10908.
- ubiquinol-10 [cytoplasm] <-> ubiquinol-10 [extracellular space]. transport of ubiquinol into lymph, no gene assigned.
- S-sulfo-L-cysteine [cytoplasm] <-> S-sulfo-L-cysteine [extracellular space]. Exit of sulfocysteine into extra-cellular space, no gene assigned.
- 4-methyl-2-oxopentanoate [extracellular space] <-> 4-methyl-2-oxopentanoate [cytoplasm]. Transport of 4-methyl-2-oxopentanoate, no gene assigned.
- 5'-S-methyl-5'-thioadenosine [extracellular space] <-> 5'-S-methyl-5'-thioadenosine [cytoplasm]. Transport of 5-S-methyl-5-thioadenosine, no gene assigned.
- S-adenosyl-L-homocysteine [extracellular space] <-> S-adenosyl-L-homocysteine [cytoplasm]. Transport of S-adenosyl-L-homocysteine, no gene assigned.
- ATP(4-) [cytoplasm] + 17beta-estradiol 3-glucosiduronic acid [extracellular space] + H2O [cytoplasm] -> ADP(3-) [cytoplasm] + 17beta-estradiol 3-glucosiduronic acid [cytoplasm] + H+ [cytoplasm] + phosphate [cytoplasm]. 17beta-estradiol 3-glucosiduronic acid transport by ABCA8, encoded by HGNC:38.
- ATP(4-) [cytoplasm] + estrone 3-sulfate(1-) [extracellular space] + H2O [cytoplasm] -> ADP(3-) [cytoplasm] + estrone 3-sulfate(1-) [cytoplasm] + H+ [cytoplasm] + phosphate [cytoplasm]. estrone-sulphate transport by ABCA8, encoded by HGNC:38.
- glycerol [extracellular space] + H2O [extracellular space] <-> glycerol [cytoplasm] + H2O [cytoplasm]. water and glycerol transport by AQP, encoded by HGNC:16029 or HGNC:636 or HGNC:640 or HGNC:643.
- ATP(4-) [cytoplasm] + H2O [cytoplasm] + leukotriene C4(2-) [extracellular space] -> ADP(3-) [cytoplasm] + H+ [cytoplasm] + leukotriene C4(2-) [cytoplasm] + phosphate [cytoplasm]. leukotriene transport by ABCA8, encoded by HGNC:38.
- ATP(4-) [cytoplasm] + H2O [cytoplasm] + taurocholate [extracellular space] -> ADP(3-) [cytoplasm] + H+ [cytoplasm] + phosphate [cytoplasm] + taurocholate [cytoplasm]. bile acid transport by ABCA8, encoded by HGNC:38.
- 5-methyltetrahydrofolate(2-) [extracellular space] + H2O [cytoplasm] <-> 5-methyltetrahydrofolate(2-) [cytoplasm] + H2O [extracellular space]. 5-methyltetrahydrofolate transport via anion exchange, encoded by HGNC:10937.
- 5-methyltetrahydrofolate(2-) [cytoplasm] -> 5-methyltetrahydrofolate(2-) [extracellular space]. transport of THF into the protal blood, no gene assigned.
- (15Z)-tetracosenoate [extracellular space] <-> (15Z)-tetracosenoate [cytoplasm]. fatty acid transport via diffusion, no gene assigned.
- beta-alanine [cytoplasm] <-> beta-alanine [extracellular space]. Amino acid transporter ATB0+ Facilitated diffusion, no gene assigned.
- beta-alanine [extracellular space] + chloride [extracellular space] + 2 sodium(1+) [extracellular space] -> beta-alanine [cytoplasm] + chloride [cytoplasm] + 2 sodium(1+) [cytoplasm]. transport of beta alanine into the intestinal cells by beta transport system, encoded by HGNC:11052.
- chloride [extracellular space] + 2 sodium(1+) [extracellular space] + taurine [extracellular space] -> chloride [cytoplasm] + 2 sodium(1+) [cytoplasm] + taurine [cytoplasm]. transport of taurine into the intestinal cells by beta transport system, encoded by HGNC:11052.

Subsystem: Transport, extracellular